Glycolysis/gluconeogenesis in Pseudomonas aeruginosa NCGM2 S1
Subsystem of AGORA2 Pseudomonas aeruginosa NCGM2 S1, a genome-scale metabolic model of Pseudomonas aeruginosa NCGM2 S1, version 2.01. It holds 27 reactions and 41 genes.
Reactions are grouped by the subsystem they have in other AGORA2 strains.

- Ethanol + NAD+ <=> Acetaldehyde + H+ + NADH in the cytoplasm. alcohol dehydrogenase (ethanol) (EC 1.1.1.1, 1.1.1.71), encoded by 1089456.5.peg.3264 or 1089456.5.peg.2000 or 1089456.5.peg.2943 or 1089456.5.peg.2723 or 1089456.5.peg.3193 or 1089456.5.peg.6179 or 1089456.5.peg.5926.
- Acetaldehyde + H2O + NAD+ => Acetate + 2 H+ + NADH in the cytoplasm. Aldehyde Dehydrogenase (Acetaldehyde, NAD) (EC 1.2.1.3, 1.2.1.5), encoded by 1089456.5.peg.6059 or 1089456.5.peg.2935 or 1089456.5.peg.3698 or 1089456.5.peg.228 or 1089456.5.peg.5816 or 1089456.5.peg.5205 or 1089456.5.peg.5380.
- Acetate + ATP + CoA => Acetyl-CoA + AMP + Diphosphate in the cytoplasm. Acetyl Coenzyme A Synthetase (EC 6.2.1.1), encoded by 1089456.5.peg.1652 or 1089456.5.peg.804.
- S-Acetyldihydrolipoamide + CoA <=> Acetyl-CoA + dihydrolipoamide in the cytoplasm. pyruvate dehydrogenase (dihydrolipoamide) reversible (EC 2.3.1.12), encoded by 1089456.5.peg.5341 or 1089456.5.peg.502.
- dihydrolipoamide + NAD+ => H+ + lipoamide + NADH in the cytoplasm. pyruvate dehydrogenase (dihydrolipoamide dehydrogenase) (EC 1.8.1.4), encoded by 1089456.5.peg.702 or 1089456.5.peg.2460 or 1089456.5.peg.3238.
- D-Glyceraldehyde + H2O + NAD+ => D-glycerate + 2 H+ + NADH in the cytoplasm. aldehyde dehydrogenase D glyceraldehyde NAD, encoded by 1089456.5.peg.6059 or 1089456.5.peg.2935 or 1089456.5.peg.3698 or 1089456.5.peg.228 or 1089456.5.peg.5816 or 1089456.5.peg.5205 or 1089456.5.peg.5380.
- D-Glycerate 2-phosphate <=> H2O + Phosphoenolpyruvate in the cytoplasm. Enolase (EC 4.2.1.11), encoded by 1089456.3.4739_3.peg.
- ADP + H+ + Phosphoenolpyruvate => ATP + Pyruvate in the cytoplasm. Pyruvate Kinase (EC 2.7.1.40), encoded by 1089456.3.1265_36.peg or 1089456.3.2360_36.peg.
- L-lactate + NAD+ <=> H+ + NADH + Pyruvate in the cytoplasm. L-Lactate Dehydrogenase (EC 1.1.1.27), encoded by 1089456.5.peg.764 or 1089456.5.peg.3373.
- ATP + H2O + Pyruvate => AMP + 2 H+ + Phosphoenolpyruvate + phosphate in the cytoplasm. phosphoenolpyruvate synthase (EC 2.7.9.2), encoded by 1089456.5.peg.2654.
- ATP + D-Fructose 1-phosphate => ADP + D-Fructose 1,6-bisphosphate + H+ in the cytoplasm. fructose-1-phosphate kinase (EC 2.7.1.56), encoded by 1089456.5.peg.4667.
- D-Fructose 1,6-bisphosphate <=> Dihydroxyacetone phosphate + Glyceraldehyde 3-phosphate in the cytoplasm. Fructose-Bisphosphate Aldolase (EC 4.1.2.13), encoded by 1089456.3.5610_5.peg.
- Dihydroxyacetone phosphate <=> Glyceraldehyde 3-phosphate in the cytoplasm. Triose-Phosphate Isomerase (EC 5.3.1.1), encoded by 1089456.3.785_45.peg.
- Glyceraldehyde 3-phosphate + NAD+ + phosphate <=> 3-Phospho-D-glyceroyl phosphate + H+ + NADH in the cytoplasm. Glyceraldehyde-3-Phosphate Dehydrogenase (EC 1.2.1.12, 1.2.1.59), encoded by 1089456.3.3310_13.peg or 1089456.3.4282_11.peg.
- 3-Phospho-D-glyceroyl phosphate + H2O => 3-Phospho-D-glycerate + H+ + phosphate in the cytoplasm. Acylphosphatase (EC 3.6.1.7), encoded by 1089456.5.peg.1723.
- 3-Phospho-D-glycerate + ATP <=> 3-Phospho-D-glyceroyl phosphate + ADP in the cytoplasm. Phosphoglycerate Kinase (EC 2.7.2.3), encoded by 1089456.3.5613_30.peg.
- Glyceraldehyde 3-phosphate + NADP+ + phosphate <=> 3-Phospho-D-glyceroyl phosphate + H+ + NADPH in the cytoplasm. D-Glyceraldehyde-3-phosphate:NADP+ oxidoreductase(phosphorylating) (EC 1.2.1.13, 1.2.1.59), encoded by 1089456.3.3310_13.peg or 1089456.3.4099_15.peg.
- D-Glycerate 2-phosphate <=> 3-Phospho-D-glycerate in the cytoplasm. Phosphoglycerate Mutase (EC 5.4.2.1, 5.4.2.11, 5.4.2.12), encoded by 1089456.3.380_34.peg.
- D-Fructose 1,6-bisphosphate + H2O => D-Fructose 6-phosphate + phosphate in the cytoplasm. Fructose-Bisphosphatase (EC 3.1.3.11), encoded by 1089456.3.402_8.peg.
- beta-D-glucose 6-phosphate <=> D-Fructose 6-phosphate in the cytoplasm. beta-D-Glucose 6-phosphate ketol-isomerase (EC 5.3.1.9), encoded by 1089456.5.peg.805.
- ATP + D-Fructose 6-phosphate => ADP + D-Fructose 1,6-bisphosphate + H+ in the cytoplasm. Phosphofructokinase (EC 2.7.1.11), no gene assigned.
- D-Glucose 6-phosphate <=> D-Fructose 6-phosphate in the cytoplasm. Glucose-6-Phosphate Isomerase (EC 5.3.1.9), encoded by 1089456.3.802_27.peg.
- ATP + D-glucose => ADP + D-Glucose 6-phosphate + H+ in the cytoplasm. Hexokinase (D-Glucose:ATP) (EC 2.7.1.1, 2.7.1.2), encoded by 1089456.5.peg.4289.
- D-Glucose 6-phosphate <=> beta-D-glucose 6-phosphate in the cytoplasm. alpha-D-Glucose 6-phosphate ketol-isomerase (EC 5.3.1.9), encoded by 1089456.5.peg.805.
- D-Glucose 1-phosphate <=> D-Glucose 6-phosphate in the cytoplasm. Phosphoglucomutase (EC 5.4.2.2, 5.4.2.5, 5.4.2.8), encoded by 1089456.5.peg.6070.
- ATP + beta D-glucose => ADP + beta-D-glucose 6-phosphate + H+ in the cytoplasm. ATPD-glucose 6-phosphotransferase (EC 2.7.1.1), encoded by 1089456.5.peg.4289.
- ATP + D-Tagatose 6-phosphate => ADP + H+ + D-Tagatose 1,6-biphosphate in the cytoplasm. Phosphofructokinase (EC 2.7.1.11), encoded by 1089456.5.peg.4667.